A KEGG organism pathway
Organism: Legionella pneumophila subsp. pneumophila LPE509 (Prokaryotes > Bacteria > other Gammaproteobacteria > Legionella)
Derived from the reference map by orthology, which does not show that the pathway is active here.

Reaction sequence 1
1) D-Fructose 6-phosphate => D-Glucosamine 6-phosphate. L-Glutamine + D-Fructose 6-phosphate <=> L-Glutamate + D-Glucosamine 6-phosphate (R00768, EC 2.6.1.16). Catalysed by glutamine---fructose-6-phosphate transaminase (isomerizing): LPE509_00192.
2) D-Glucosamine 6-phosphate <=> alpha-D-Glucosamine 1-phosphate. alpha-D-Glucosamine 1-phosphate <=> D-Glucosamine 6-phosphate (R02060, EC 5.4.2.10). Catalysed by phosphoglucosamine mutase: LPE509_00236.
3) alpha-D-Glucosamine 1-phosphate => N-Acetyl-alpha-D-glucosamine 1-phosphate. Acetyl-CoA + alpha-D-Glucosamine 1-phosphate <=> CoA + N-Acetyl-alpha-D-glucosamine 1-phosphate (R05332, EC 2.3.1.157). Catalysed by bifunctional UDP-N-acetylglucosamine pyrophosphorylase / glucosamine-1-phosphate N-acetyltransferase: LPE509_00151.
4) N-Acetyl-alpha-D-glucosamine 1-phosphate => UDP-N-acetyl-alpha-D-glucosamine. UTP + N-Acetyl-alpha-D-glucosamine 1-phosphate <=> Diphosphate + UDP-N-acetyl-alpha-D-glucosamine (R00416, EC 2.7.7.23). Catalysed by bifunctional UDP-N-acetylglucosamine pyrophosphorylase / glucosamine-1-phosphate N-acetyltransferase: LPE509_00151.
5) UDP-N-acetyl-alpha-D-glucosamine => UDP-N-acetyl-3-(1-carboxyvinyl)-D-glucosamine. Phosphoenolpyruvate + UDP-N-acetyl-alpha-D-glucosamine <=> UDP-N-acetyl-3-(1-carboxyvinyl)-D-glucosamine + Orthophosphate (R00660, EC 2.5.1.7). Catalysed by UDP-N-acetylglucosamine 1-carboxyvinyltransferase: LPE509_02368.
6) UDP-N-acetyl-3-(1-carboxyvinyl)-D-glucosamine => UDP-N-acetylmuramate. UDP-N-acetylmuramate + NAD+ <=> UDP-N-acetyl-3-(1-carboxyvinyl)-D-glucosamine + NADH + H+ (R03191, EC 1.3.1.98). Catalysed by UDP-N-acetylmuramate dehydrogenase: LPE509_00422. Alternatively: UDP-N-acetylmuramate + NADP+ <=> UDP-N-acetyl-3-(1-carboxyvinyl)-D-glucosamine + NADPH + H+ (R03192, EC 1.3.1.98). Catalysed by UDP-N-acetylmuramate dehydrogenase: LPE509_00422.

Reaction sequence 2
1) D-Fructose 6-phosphate <=> D-Mannose 6-phosphate. D-Mannose 6-phosphate <=> D-Fructose 6-phosphate (R00772, EC 5.3.1.8). Catalysed by mannose-1-phosphate guanylyltransferase / mannose-6-phosphate isomerase: LPE509_00138.
2) D-Mannose 6-phosphate <=> D-Mannose 1-phosphate (R01818, EC 5.4.2.8). Catalysed by phosphomannomutase / phosphoglucomutase: LPE509_00575.
3) D-Mannose 1-phosphate <=> GDP-mannose. GTP + D-Mannose 1-phosphate <=> Diphosphate + GDP-mannose (R00885, EC 2.7.7.13). Catalysed by mannose-1-phosphate guanylyltransferase / mannose-6-phosphate isomerase: LPE509_00138.

Reaction sequence 3 (genes listed for only part of it)
1) 1,6-Anhydro-N-acetyl-beta-muramate => N-Acetylmuramic acid 6-phosphate. ATP + 1,6-Anhydro-N-acetyl-beta-muramate + H2O <=> ADP + N-Acetylmuramic acid 6-phosphate (R12755, EC 2.7.1.170). Catalysed by anhydro-N-acetylmuramic acid kinase: LPE509_01800.
2) N-Acetylmuramic acid 6-phosphate => N-Acetylmuramate. Reaction R11785. No gene is listed for this step.
3) N-Acetylmuramate => N-Acetylmuramic acid alpha-1-phosphate. N-Acetylmuramate + ATP <=> N-Acetylmuramic acid alpha-1-phosphate + ADP (R11024, EC 2.7.1.221). Catalysed by N-acetylmuramate 1-kinase: LPE509_02923.
4) N-Acetylmuramic acid alpha-1-phosphate => UDP-N-acetylmuramate. N-Acetylmuramic acid alpha-1-phosphate + UTP <=> UDP-N-acetylmuramate + Diphosphate (R11025, EC 2.7.7.99). Catalysed by N-acetyl-alpha-D-muramate 1-phosphate uridylyltransferase: LPE509_02924.

Reaction sequence 4 (genes listed for only part of it)
1) alpha-D-Glucose => alpha-D-Glucose 6-phosphate. ATP + alpha-D-Glucose <=> ADP + alpha-D-Glucose 6-phosphate (R01786, EC 2.7.1.2). Catalysed by glucokinase: LPE509_02803.
2) alpha-D-Glucose 6-phosphate <=> D-Glucose 1-phosphate. D-Glucose 1-phosphate <=> alpha-D-Glucose 6-phosphate (R00959, EC 5.4.2.2). Catalysed by phosphomannomutase / phosphoglucomutase: LPE509_00575.
3) D-Glucose 1-phosphate <=> UDP-glucose. Reaction R00289. No gene is listed for this step.

Further reactions
- Chitin => N-Acetyl-D-glucosamine. Chitin + H2O <=> N-Acetyl-D-glucosamine + Chitin (R01206, EC 3.2.1.14). Catalysed by chitinase: LPE509_00880.
- N-Acetyl-D-glucosamine => N-Acetyl-alpha-D-glucosamine 1-phosphate. N-Acetyl-D-glucosamine + ATP <=> N-Acetyl-alpha-D-glucosamine 1-phosphate + ADP (R08968, EC 2.7.1.162, 2.7.1.-). Catalysed by N-acetylmuramate 1-kinase: LPE509_02923.
- Chitin => Chitobiose. Chitin + H2O <=> Chitobiose + Chitin (R02334, EC 3.2.1.14). Catalysed by chitinase: LPE509_00880.
- Chitobiose => N-Acetyl-D-glucosamine. Chitobiose + H2O <=> 2 N-Acetyl-D-glucosamine (R00022, EC 3.2.1.52). Catalysed by beta-N-acetylhexosaminidase: LPE509_01975, LPE509_02328.
- alpha-D-Glucose 6-phosphate <=> beta-D-Fructose 6-phosphate (R02740, EC 5.3.1.9). Catalysed by glucose-6-phosphate isomerase: LPE509_02452.
- alpha-D-Glucose 6-phosphate <=> D-Fructose 6-phosphate (R13199, EC 5.3.1.9). Catalysed by glucose-6-phosphate isomerase: LPE509_02452.
- D-Glucose 1-phosphate => dTDP-glucose. dTTP + D-Glucose 1-phosphate <=> Diphosphate + dTDP-glucose (R02328, EC 2.7.7.24). Catalysed by glucose-1-phosphate thymidylyltransferase: LPE509_02451.

Name of this pathway: Amino sugar and nucleotide sugar metabolism - Legionella pneumophila subsp. pneumophila LPE509
KEGG pathway lpu00520
Class: Metabolism > Glycan biosynthesis and metabolism

Modules complete in this genome
- UDP-GlcNAc biosynthesis, prokaryotes, Fru-6P => UDP-GlcNAc (M00909)
- UDP-MurNAc biosynthesis, Fru-6P => UDP-MurNAc (M00995)
- GDP-Man biosynthesis, Fru-6P => GDP-Man (M01000)
